2-deoxy-D-ribose degradation I in an organism or community that the file does not name
Subsystem of GCA_002222615.2 (dienerlab/2026_strain_course), a genome-scale metabolic model of an organism or community that the file does not name. It holds 3 reactions and 1 gene.

reaction | equation | compartment | EC | gene rule | PMID
acetaldehyde:NAD+ oxidoreductase (CoA-acetylating) | NAD + CoA + Acetaldehyde ⇌ H+ + NADH + Acetyl-CoA | cytosol | 1.2.1.10 | - | -
butanal:NAD+ oxidoreductase (CoA-acylating) | NAD + CoA + Butanal ⇌ H+ + NADH + Butyryl-CoA | cytosol | 1.2.1.10 | - | -
Deoxyribokinase | ATP + Thyminose → H+ + ADP + deoxyribose-5-phosphate | cytosol | 2.7.1.15 | CP022412_2_456 | -